# Cardiolipin Biosynthesis CL(18:4(6Z,9Z,12Z,15Z)/18:2(9Z,12Z)/18:0/14:0) (SMP0297961)

Organism: Mus musculus
Category: Metabolite Pathway / Metabolic

## Summary
Cardiolipin (CL) is an important component of the inner mitochondrial membrane where it constitutes about 20% of the total lipid composition. It is essential for the optimal function of numerous enzymes that are involved in mitochondrial energy metabolism (Wikipedia). Cardiolipin biosynthesis occurs mainly in the mitochondria, but there also exists an alternative synthesis route for CDP-diacylglycerol that takes place in the endoplasmic reticulum. This second route may supplement this pathway. All membrane-localized enzymes are coloured dark green in the image. First, dihydroxyacetone phosphate (or glycerone phosphate) from glycolysis is used by the cytosolic enzyme glycerol-3-phosphate dehydrogenase [NAD(+)] to synthesize sn-glycerol 3-phosphate. Second, the mitochondrial outer membrane enzyme glycerol-3-phosphate acyltransferase esterifies an acyl-group to the sn-1 position of sn-glycerol 3-phosphate to form 1-acyl-sn-glycerol 3-phosphate (lysophosphatidic acid or LPA). Third, the enzyme 1-acyl-sn-glycerol-3-phosphate acyltransferase converts LPA into phosphatidic acid (PA or 1,2-diacyl-sn-glycerol 3-phosphate) by esterifying an acyl-group to the sn-2 position of the glycerol backbone. PA is then transferred to the inner mitochondrial membrane to continue cardiolipin synthesis. Fourth, magnesium-dependent phosphatidate cytidylyltransferase catalyzes the conversion of PA into CDP-diacylglycerol. Fifth, CDP-diacylglycerol--glycerol-3-phosphate 3-phosphatidyltransferase synthesizes phosphatidylglycerophosphate (PGP). Sixth, phosphatidylglycerophosphatase and protein-tyrosine phosphatase dephosphorylates PGP to form phosphatidylglycerol (PG). Last, cardiolipin synthase catalyzes the synthesis of cardiolipin by transferring a phosphatidyl group from a second CDP-diacylglycerol to PG. It requires a divalent metal cation cofactor.

## References
PMID 3027100, PMID 3755721, PMID 3015943, PMID 1721057, PMID 16682971, PMID 16141072